Glycerophospholipid metabolism in Helicobacter pylori Hp P 13b
Subsystem of AGORA2 Helicobacter pylori Hp P 13b, a genome-scale metabolic model of Helicobacter pylori Hp P 13b, version 2.01. It holds 148 reactions and 33 genes.
Reactions are grouped by the subsystem they have in other AGORA2 strains.

reaction | equation | compartment | EC | gene rule | PMID
AHCYSNS: S-adenosylhomocysteine nucleosidase | S-Adenosyl-L-homocysteine + H2O => Adenine + S-Ribosyl-L-homocysteine | cytoplasm | 3.2.2.9 | - | -
AIHPDCOATA: 14-methyl-hexa-decanoyl-ACP[acyl-carrier-protein] transferase | 14-methyl-hexa-decanoyl-ACP + CoA <=> acyl carrier protein + fa12coa,Anteiso-C17:0 CoA Anteisoheptadecanoyl-CoA | cytoplasm | 2.3.1.180 | AYS36_RS00880 or WP_001199006.1 | -
2MBCOATA: 2-methylbutanoyl-CoA[acyl-carrier-protein] transferase | 2-methylbutanoyl-CoA(4-) + acyl carrier protein <=> 2-methylbutanoyl-ACP,2-methylbutyryl-ACP + CoA | cytoplasm | 2.3.1.180 | AYS36_RS00880 or WP_001199006.1 | -
AIPDCOATA: 12-methyl-tetra-decanoyl-ACP[acyl-carrier-protein] transferase | 12-methyl-tetra-decanoyl-ACP + CoA <=> acyl carrier protein + fa4coa,Anteiso-C15:0 CoA Anteisopentadecanoyl-CoA | cytoplasm | 2.3.1.180 | AYS36_RS00880 or WP_001199006.1 | -
IBCOATA: 2-methylpropionyl-CoA[acyl-carrier-protein] transferase | acyl carrier protein + isobutyryl-CoA(4-) <=> 2-methylpropionyl-ACP,isobutyryl-ACP + CoA | cytoplasm | 2.3.1.180 | WP_001199006.1 or AYS36_RS00880 | -
IHDCOATA: 14-methyl-pentadecanoyl-ACP[acyl-carrier-protein] transferase | 14-methyl-pentadecanoyl-ACP + CoA <=> acyl carrier protein + fa6coa,Iso-C16:0 CoA Isohexadecanoyl-CoA | cytoplasm | 2.3.1.180 | AYS36_RS00880 or WP_001199006.1 | -
IHPDCOATA: 15-methyl-hexa-decanoyl-ACP[acyl-carrier-protein] transferase | 15-methyl-hexa-decanoyl-ACP + CoA <=> acyl carrier protein + fa11coa, Iso-C17:0 CoA Isoheptadecanoyl-CoA | cytoplasm | 2.3.1.180 | AYS36_RS00880 or WP_001199006.1 | -
IPDCOATA: 13-methyl-tetra-decanoyl-ACP[acyl-carrier-protein] transferase | 13-methyl-tetra-decanoyl-ACP + CoA <=> acyl carrier protein + fa3coa,Iso-C15:0 CoA Isopentadecanoyl-CoA | cytoplasm | 2.3.1.180 | WP_001199006.1 or AYS36_RS00880 | -
ITDCOATA: 12-methyl-tridecanoyl-ACP[acyl-carrier-protein] transferase | 12-methyl-tridecanoyl-ACP + CoA <=> acyl carrier protein + fa1coa,Iso-C14:0 CoA Isotetradecanoyl-CoA | cytoplasm | 2.3.1.180 | WP_001199006.1 or AYS36_RS00880 | -
IVCOATA: 3-methylbutanoyl-CoA[acyl-carrier-protein] transferase | acyl carrier protein + Isovaleryl-CoA <=> 3-methylbutanoyl-ACP,isovaleryl-ACP + CoA | cytoplasm | 2.3.1.180 | WP_001199006.1 or AYS36_RS00880 | -
MACPMT: Malonyl CoAacyl carrier protein S malonyltransferase | acyl carrier protein + Malonyl-CoA => CoA + Malonyl-[acyl-carrier protein] | cytoplasm | - | WP_001199006.1 or AYS36_RS00880 | -
PMTCOATA: hexadecanoyl-ACP[acyl-carrier-protein] transferase | CoA + Palmitoyl-ACP (n-C16:0ACP) <=> acyl carrier protein + Palmitoyl-CoA (n-C16:0CoA) | cytoplasm | 2.3.1.180 | WP_001199006.1 or AYS36_RS00880 | -
STCOATA: stearyl-ACP[acyl-carrier-protein] transferase | CoA + Octadecanoyl-ACP (n-C18:0ACP) <=> acyl carrier protein + Stearoyl-CoA (n-C18:0CoA) | cytoplasm | 2.3.1.180 | WP_001199006.1 or AYS36_RS00880 | -
TDCOATA: tetradecanoyl-ACP[acyl-carrier-protein] transferase | CoA + Myristoyl-ACP (n-C14:0ACP) <=> acyl carrier protein + Tetradecanoyl-CoA (n-C14:0CoA) | cytoplasm | 2.3.1.180 | WP_001199006.1 or AYS36_RS00880 | -
ACOAAGPAT140: myristoyl-1-acylglycerol-3-phosphate O-acyltransferase | 1-tetradecanoyl-sn-glycerol 3-phosphate + Tetradecanoyl-CoA (n-C14:0CoA) => CoA + 1,2-ditetradecanoyl-sn-glycerol 3-phosphate | cytoplasm | 2.3.1.51 | AYS36_RS07270 or WP_000841636.1 | -
DASYN140: CDP-diacylglycerol synthetase (n-C14:0) | CTP + H+ + 1,2-ditetradecanoyl-sn-glycerol 3-phosphate => CDP-1,2-ditetradecanoylglycerol + Diphosphate | cytoplasm | 2.7.7.41 | AYS36_RS01495 or WP_000656951.1 | -
CDAPPA140: CDP-Diacylglycerol pyrophostatase (n-C14:0) | CDP-1,2-ditetradecanoylglycerol + H2O => CMP + 2 H+ + 1,2-ditetradecanoyl-sn-glycerol 3-phosphate | cytoplasm | 3.6.1.26 | AYS36_RS05400 | -
PGSA140: Phosphatidylglycerol synthase (n-C14:0) | CDP-1,2-ditetradecanoylglycerol + Glycerol 3-phosphate => CMP + H+ + Phosphatidylglycerophosphate (ditetradecanoyl, n-C14:0) | cytoplasm | 2.7.8.5 | AYS36_RS02550 or WP_001895154.1 | -
PGPP140: phosphatidylglycerol phosphate phosphatase (n-C14:0) | H2O + Phosphatidylglycerophosphate (ditetradecanoyl, n-C14:0) => Phosphatidylglycerol (ditetradecanoyl, n-C14:0) + phosphate | cytoplasm | 3.1.3.27 | WP_000357312.1 or AYS36_RS04735 | -
CLPNS140: myristoyl-cardiolipin synthase | 2 Phosphatidylglycerol (ditetradecanoyl, n-C14:0) <=> cardiolipin (tetratetradecanoyl, n-C14:0) + Glycerol | cytoplasm | 2.7.8.- | AYS36_RS01345 | -
CLPNS160: palmitoyl-cardiolipin synthase | 2 Phosphatidylglycerol (dihexadecanoyl, n-C16:0) <=> cardiolipin (tetrahexadecanoyl, n-C16:0) + Glycerol | cytoplasm | 2.7.8.- | AYS36_RS01345 | -
CLPNS180: stearoyl-cardiolipin synthase | 2 Phosphatidylglycerol (dioctadecanoyl, n-C18:0) <=> cardiolipin (tetraoctadecanoyl, n-C18:0) + Glycerol | cytoplasm | 2.7.8.- | AYS36_RS01345 | -
CLPNSAI15: anteisopentadecanoyl-cardiolipin synthase | 2 Phosphatidylglycerol (12-methyl-tetradecanoyl, anteiso-C15) <=> cardiolipin (12-methyl-tetradecanoyl, anteiso-C15) + Glycerol | cytoplasm | 2.7.8.- | AYS36_RS01345 | -
CLPNSAI17: anteisoheptadecanoyl-cardiolipin synthase | 2 Phosphatidylglycerol (14-methyl-hexadecanoyl, anteiso-C17) <=> cardiolipin (14-methyl-hexadecanoyl, anteiso-C17) + Glycerol | cytoplasm | 2.7.8.- | AYS36_RS01345 | -
CLPNSI14: isotetradecanoyl-cardiolipin synthase | 2 Phosphatidylglycerol (12-methyltridecanoyl, iso-C14) <=> cardiolipin (12-methyl-tridecanoyl, iso-C14) + Glycerol | cytoplasm | 2.7.8.- | AYS36_RS01345 | -
CLPNSI15: isopentadecanoyl-cardiolipin synthase | 2 Phosphatidylglycerol (13-methyltetradecanoyl, iso-C15) <=> cardiolipin (13-methyl-tetradecanoyl, iso-C15) + Glycerol | cytoplasm | 2.7.8.- | AYS36_RS01345 | -
CLPNSI16: isohexadecanoyl-cardiolipin synthase | 2 Phosphatidylglycerol (14-methylpentadecanoyl, iso-C16) <=> cardiolipin (14-methyl-pentadecanoyl, iso-C16) + Glycerol | cytoplasm | 2.7.8.- | AYS36_RS01345 | -
CLPNSI17: isoheptadecanoyl-cardiolipin synthase | 2 Phosphatidylglycerol (15-methyl-hexadecanoyl, iso-C17) <=> cardiolipin (15-methyl-hexadecanoyl, iso-C17) + Glycerol | cytoplasm | 2.7.8.- | AYS36_RS01345 | -
PSSA140: Phosphatidylserine syntase (n-C14:0) | CDP-1,2-ditetradecanoylglycerol + L-serine => CMP + H+ + phosphatidylserine (ditetradecanoyl, n-C14:0) | cytoplasm | 2.7.8.8 | AYS36_RS02280 or WP_001122188.1 | -
PSD140: Phosphatidylserine decarboxylase (n-C14:0) | H+ + phosphatidylserine (ditetradecanoyl, n-C14:0) => CO2 + phosphatidylethanolamine (ditetradecanoyl, n-C14:0) | cytoplasm | 4.1.1.65 | WP_000226163.1 | -
ACOAAGPAT180: stearoyl-1-acylglycerol-3-phosphate O-acyltransferase | 1-octadecanoyl-sn-glycerol 3-phosphate + Stearoyl-CoA (n-C18:0CoA) => CoA + 1,2-dioctadecanoyl-sn-glycerol 3-phosphate | cytoplasm | 2.3.1.51 | AYS36_RS07270 or WP_000841636.1 | -
DASYN180: CDP-diacylglycerol synthetase (n-C18:0) | CTP + H+ + 1,2-dioctadecanoyl-sn-glycerol 3-phosphate => CDP-1,2-dioctadecanoylglycerol + Diphosphate | cytoplasm | 2.7.7.41 | WP_000656951.1 or AYS36_RS01495 | -
CDAPPA180: CDP-Diacylglycerol pyrophostatase (n-C18:0) | CDP-1,2-dioctadecanoylglycerol + H2O => CMP + 2 H+ + 1,2-dioctadecanoyl-sn-glycerol 3-phosphate | cytoplasm | 3.6.1.26 | AYS36_RS05400 | -
PGSA180: Phosphatidylglycerol synthase (n-C18:0) | CDP-1,2-dioctadecanoylglycerol + Glycerol 3-phosphate => CMP + H+ + Phosphatidylglycerophosphate (dioctadecanoyl, n-C18:0) | cytoplasm | 2.7.8.5 | AYS36_RS02550 or WP_001895154.1 | -
PGPP180: phosphatidylglycerol phosphate phosphatase (n-C18:0) | H2O + Phosphatidylglycerophosphate (dioctadecanoyl, n-C18:0) => Phosphatidylglycerol (dioctadecanoyl, n-C18:0) + phosphate | cytoplasm | 3.1.3.27 | WP_000357312.1 or AYS36_RS04735 | -
PSSA180: Phosphatidylserine syntase (n-C18:0) | CDP-1,2-dioctadecanoylglycerol + L-serine => CMP + H+ + phosphatidylserine (dioctadecanoyl, n-C18:0) | cytoplasm | 2.7.8.8 | WP_001122188.1 or AYS36_RS02280 | -
PSD180: Phosphatidylserine decarboxylase (n-C18:0) | H+ + phosphatidylserine (dioctadecanoyl, n-C18:0) => CO2 + phosphatidylethanolamine (dioctadecanoyl, n-C18:0) | cytoplasm | 4.1.1.65 | WP_000226163.1 | -
ACOAAGPAT160: palmitoyl-1-acylglycerol-3-phosphate O-acyltransferase | 1-hexadecanoyl-sn-glycerol 3-phosphate + Palmitoyl-CoA (n-C16:0CoA) => CoA + 1,2-dihexadecanoyl-sn-glycerol 3-phosphate | cytoplasm | 2.3.1.51 | WP_000841636.1 or AYS36_RS07270 | -
DASYN160: CDP-diacylglycerol synthetase (n-C16:0) | CTP + H+ + 1,2-dihexadecanoyl-sn-glycerol 3-phosphate => CDP-1,2-dihexadecanoylglycerol + Diphosphate | cytoplasm | 2.7.7.41 | AYS36_RS01495 or WP_000656951.1 | -
CDAPPA160: CDP-Diacylglycerol pyrophostatase (n-C16:0) | CDP-1,2-dihexadecanoylglycerol + H2O => CMP + 2 H+ + 1,2-dihexadecanoyl-sn-glycerol 3-phosphate | cytoplasm | 3.6.1.26 | AYS36_RS05400 | -
PGSA160: Phosphatidylglycerol synthase (n-C16:0) | CDP-1,2-dihexadecanoylglycerol + Glycerol 3-phosphate => CMP + H+ + Phosphatidylglycerophosphate (dihexadecanoyl, n-C16:0) | cytoplasm | 2.7.8.5 | AYS36_RS02550 or WP_001895154.1 | -
PGPP160: phosphatidylglycerol phosphate phosphatase (n-C16:0) | H2O + Phosphatidylglycerophosphate (dihexadecanoyl, n-C16:0) => Phosphatidylglycerol (dihexadecanoyl, n-C16:0) + phosphate | cytoplasm | 3.1.3.27 | AYS36_RS04735 or WP_000357312.1 | -
PSSA160: Phosphatidylserine syntase (n-C16:0) | CDP-1,2-dihexadecanoylglycerol + L-serine => CMP + H+ + phosphatidylserine (dihexadecanoyl, n-C16:0) | cytoplasm | 2.7.8.8 | AYS36_RS02280 or WP_001122188.1 | -
PSD160: Phosphatidylserine decarboxylase (n-C16:0) | H+ + phosphatidylserine (dihexadecanoyl, n-C16:0) => CO2 + phosphatidylethanolamine (dihexadecanoyl, n-C16:0) | cytoplasm | 4.1.1.65 | WP_000226163.1 | -
ACOAAGPATI14: isotetradecanoyl-1-acylglycerol-3-phosphate O-acyltransferase | 1-isotetradecanoyl-sn-glycerol 3-phosphate (12-methyl-tridecanoyl, iso-C14) + fa1coa,Iso-C14:0 CoA Isotetradecanoyl-CoA => CoA + H+ + 1,2-diisotetradecanoyl-sn-glycerol 3-phosphate (12-methyl-tridecanoyl, iso-C14) | cytoplasm | 2.3.1.51 | WP_000841636.1 or AYS36_RS07270 | -
DASYNI14: isotetradecanoyl-phosphatidate cytidylyltransferase | CTP + H+ + 1,2-diisotetradecanoyl-sn-glycerol 3-phosphate (12-methyl-tridecanoyl, iso-C14) => CDP-1,2-diisotetradecanoylglycerol (12-methyl-tridecanoyl, iso-C14) + Diphosphate | cytoplasm | 2.7.7.41 | WP_000656951.1 or AYS36_RS01495 | -
PGSAI14: isotetradecanoyl-CDPdiacylglycerolsn-glycerol-3-phosphate 3-phosphatidyltransferase | CDP-1,2-diisotetradecanoylglycerol (12-methyl-tridecanoyl, iso-C14) + Glycerol 3-phosphate => CMP + H+ + Phosphatidylglycerophosphate (12-methyltridecanoyl, iso-C14) | cytoplasm | 2.7.8.5 | WP_001895154.1 or AYS36_RS02550 | -
PGPPI14: isotetradecanoyl-Phosphatidylglycerophosphate phosphohydrolase | H2O + Phosphatidylglycerophosphate (12-methyltridecanoyl, iso-C14) => Phosphatidylglycerol (12-methyltridecanoyl, iso-C14) + phosphate | cytoplasm | 3.1.3.27 | AYS36_RS04735 or WP_000357312.1 | -
PSSAI14: isotetradecanoyl-CDPdiacylglycerol-serine O-phosphatidyltransferase | CDP-1,2-diisotetradecanoylglycerol (12-methyl-tridecanoyl, iso-C14) + L-serine => CMP + H+ + Phosphatidylserine (12-methyl-tridecanoyl, iso-C14) | cytoplasm | 2.7.8.8 | AYS36_RS02280 or WP_001122188.1 | -
PSDI14: isotetradecanoyl-phosphatidylserine decarboxylase | H+ + Phosphatidylserine (12-methyl-tridecanoyl, iso-C14) => CO2 + Phosphatidylethanolamine (12-methyl-tridecanoyl, iso-C14) | cytoplasm | 4.1.1.65 | WP_000226163.1 | -
G3PATI14: isotetradecanoyl-glycerol-3-phosphate O-acyltransferase | Glycerol 3-phosphate + H+ + fa1coa,Iso-C14:0 CoA Isotetradecanoyl-CoA => 1-isotetradecanoyl-sn-glycerol 3-phosphate (12-methyl-tridecanoyl, iso-C14) + CoA | cytoplasm | 2.3.1.15 | WP_001899906.1 or (AYS36_RS07590 and AYS36_RS01400) | -
ACOAAGPATI15: isopentadecanoyl-1-acylglycerol-3-phosphate O-acyltransferase | 1-isopentadecanoyl-sn-glycerol 3-phosphate (13-methyl-tetradecanoyl, iso-C15) + fa3coa,Iso-C15:0 CoA Isopentadecanoyl-CoA => CoA + H+ + 1,2-diisopentadecanoyl-sn-glycerol 3-phosphate (13-methyl-tetradecanoyl, iso-C15) | cytoplasm | 2.3.1.51 | WP_000841636.1 or AYS36_RS07270 | -
DASYNI15: isopentadecanoyl-phosphatidate cytidylyltransferase | CTP + H+ + 1,2-diisopentadecanoyl-sn-glycerol 3-phosphate (13-methyl-tetradecanoyl, iso-C15) => CDP-1,2-diisopentadecanoylglycerol (13-methyl-tetradecanoyl, iso-C15) + Diphosphate | cytoplasm | 2.7.7.41 | AYS36_RS01495 or WP_000656951.1 | -
PGSAI15: isopentadecanoyl-CDPdiacylglycerolsn-glycerol-3-phosphate 3-phosphatidyltransferase | CDP-1,2-diisopentadecanoylglycerol (13-methyl-tetradecanoyl, iso-C15) + Glycerol 3-phosphate => CMP + H+ + Phosphatidylglycerophosphate (13-methyltetradecanoyl, iso-C15) | cytoplasm | 2.7.8.5 | AYS36_RS02550 or WP_001895154.1 | -
PGPPI15: isopentadecanoyl-Phosphatidylglycerophosphate phosphohydrolase | H2O + Phosphatidylglycerophosphate (13-methyltetradecanoyl, iso-C15) => Phosphatidylglycerol (13-methyltetradecanoyl, iso-C15) + phosphate | cytoplasm | 3.1.3.27 | AYS36_RS04735 or WP_000357312.1 | -
PSSAI15: isopentadecanoyl-CDPdiacylglycerol-serine O-phosphatidyltransferase | CDP-1,2-diisopentadecanoylglycerol (13-methyl-tetradecanoyl, iso-C15) + L-serine => CMP + H+ + Phosphatidylserine (13-methyl-tetradecanoyl, iso-C15) | cytoplasm | 2.7.8.8 | AYS36_RS02280 or WP_001122188.1 | -
PSDI15: isopentadecanoyl-phosphatidylserine decarboxylase | H+ + Phosphatidylserine (13-methyl-tetradecanoyl, iso-C15) => CO2 + Phosphatidylethanolamine (13-methyl-tetradecanoyl, iso-C15) | cytoplasm | 4.1.1.65 | WP_000226163.1 | -
G3PATI15: isopentadecanoyl-glycerol-3-phosphate O-acyltransferase | Glycerol 3-phosphate + H+ + fa3coa,Iso-C15:0 CoA Isopentadecanoyl-CoA => 1-isopentadecanoyl-sn-glycerol 3-phosphate (13-methyl-tetradecanoyl, iso-C15) + CoA | cytoplasm | 2.3.1.15 | WP_001899906.1 or (AYS36_RS01400 and AYS36_RS07590) | -
ACOAAGPATI17: isoheptadecanoyl-1-acylglycerol-3-phosphate O-acyltransferase | 1-isoheptadecanoyl-sn-glycerol 3-phosphate (15-methyl-hexadecanoyl, iso-C17) + fa11coa, Iso-C17:0 CoA Isoheptadecanoyl-CoA => CoA + 1,2-diisoheptadecanoyl-sn-glycerol 3-phosphate (15-methyl-hexadecanoyl, iso-C17) | cytoplasm | 2.3.1.51 | AYS36_RS07270 or WP_000841636.1 | -
DASYNI17: isoheptadecanoyl-phosphatidate cytidylyltransferase | CTP + H+ + 1,2-diisoheptadecanoyl-sn-glycerol 3-phosphate (15-methyl-hexadecanoyl, iso-C17) => CDP-1,2-diisoheptadecanoylglycerol (15-methyl-hexadecanoyl, iso-C17) + Diphosphate | cytoplasm | 2.7.7.41 | AYS36_RS01495 or WP_000656951.1 | -
PGSAI17: isoheptadecanoyl-CDPdiacylglycerolsn-glycerol-3-phosphate 3-phosphatidyltransferase | CDP-1,2-diisoheptadecanoylglycerol (15-methyl-hexadecanoyl, iso-C17) + Glycerol 3-phosphate => CMP + H+ + Phosphatidylglycerophosphate (15-methyl-hexadecanoyl, iso-C17) | cytoplasm | 2.7.8.5 | AYS36_RS02550 or WP_001895154.1 | -
PGPPI17: isoheptadecanoyl-Phosphatidylglycerophosphate phosphohydrolase | H2O + Phosphatidylglycerophosphate (15-methyl-hexadecanoyl, iso-C17) => Phosphatidylglycerol (15-methyl-hexadecanoyl, iso-C17) + phosphate | cytoplasm | 3.1.3.27 | WP_000357312.1 or AYS36_RS04735 | -
PSSAI17: isoheptadecanoyl-CDPdiacylglycerol-serine O-phosphatidyltransferase | CDP-1,2-diisoheptadecanoylglycerol (15-methyl-hexadecanoyl, iso-C17) + L-serine => CMP + H+ + Phosphatidylserine (15-methyl-hexadecanoyl, iso-C17) | cytoplasm | 2.7.8.8 | AYS36_RS02280 or WP_001122188.1 | -
PSDI17: isoheptadecanoyl-phosphatidylserine decarboxylase | H+ + Phosphatidylserine (15-methyl-hexadecanoyl, iso-C17) => CO2 + Phosphatidylethanolamine (15-methyl-hexadecanoyl, iso-C17) | cytoplasm | 4.1.1.65 | WP_000226163.1 | -
G3PATI17: isoheptadecanoyl-glycerol-3-phosphate O-acyltransferase | Glycerol 3-phosphate + fa11coa, Iso-C17:0 CoA Isoheptadecanoyl-CoA => 1-isoheptadecanoyl-sn-glycerol 3-phosphate (15-methyl-hexadecanoyl, iso-C17) + CoA | cytoplasm | 2.3.1.15 | WP_001899906.1 or (AYS36_RS01400 and AYS36_RS07590) | -
ACOAAGPATI16: isohexadecanoyl-1-acylglycerol-3-phosphate O-acyltransferase | 1-isohexadecanoyl-sn-glycerol 3-phosphate (14-methyl-pentadecanoyl, iso-C16) + fa6coa,Iso-C16:0 CoA Isohexadecanoyl-CoA => CoA + H+ + 1,2-diisohexadecanoyl-sn-glycerol 3-phosphate (14-methyl-pentadecanoyl, iso-C16) | cytoplasm | 2.3.1.51 | WP_000841636.1 or AYS36_RS07270 | -
DASYNI16: isohexadecanoyl-phosphatidate cytidylyltransferase | CTP + H+ + 1,2-diisohexadecanoyl-sn-glycerol 3-phosphate (14-methyl-pentadecanoyl, iso-C16) => CDP-1,2-diisohexadecanoylglycerol (14-methyl-pentadecanoyl, iso-C16) + Diphosphate | cytoplasm | 2.7.7.41 | AYS36_RS01495 or WP_000656951.1 | -
PGSAI16: isohexadecanoyl-CDPdiacylglycerolsn-glycerol-3-phosphate 3-phosphatidyltransferase | CDP-1,2-diisohexadecanoylglycerol (14-methyl-pentadecanoyl, iso-C16) + Glycerol 3-phosphate => CMP + H+ + Phosphatidylglycerophosphate (14-methylpentadecanoyl, iso-C16) | cytoplasm | 2.7.8.5 | AYS36_RS02550 or WP_001895154.1 | -
PGPPI16: isohexadecanoyl-Phosphatidylglycerophosphate phosphohydrolase | H2O + Phosphatidylglycerophosphate (14-methylpentadecanoyl, iso-C16) => Phosphatidylglycerol (14-methylpentadecanoyl, iso-C16) + phosphate | cytoplasm | 3.1.3.27 | WP_000357312.1 or AYS36_RS04735 | -
PSSAI16: isohexadecanoyl-CDPdiacylglycerol-serine O-phosphatidyltransferase | CDP-1,2-diisohexadecanoylglycerol (14-methyl-pentadecanoyl, iso-C16) + L-serine => CMP + H+ + Phosphatidylserine (14-methyl-pentadecanoyl, iso-C16) | cytoplasm | 2.7.8.8 | AYS36_RS02280 or WP_001122188.1 | -
PSDI16: isohexadecanoyl-phosphatidylserine decarboxylase | H+ + Phosphatidylserine (14-methyl-pentadecanoyl, iso-C16) => CO2 + Phosphatidylethanolamine (14-methyl-pentadecanoyl, iso-C16) | cytoplasm | 4.1.1.65 | WP_000226163.1 | -
G3PATI16: isohexadecanoyl-glycerol-3-phosphate O-acyltransferase | Glycerol 3-phosphate + H+ + fa6coa,Iso-C16:0 CoA Isohexadecanoyl-CoA => 1-isohexadecanoyl-sn-glycerol 3-phosphate (14-methyl-pentadecanoyl, iso-C16) + CoA | cytoplasm | 2.3.1.15 | WP_001899906.1 or (AYS36_RS07590 and AYS36_RS01400) | -
ACOAAGPATAI15: anteisopentadecanoyl-1-acylglycerol-3-phosphate O-acyltransferase | 1-anteisopentadecanoyl-sn-glycerol 3-phosphate (12-methyl-tetradecanoyl, anteiso-C15) + fa4coa,Anteiso-C15:0 CoA Anteisopentadecanoyl-CoA => CoA + H+ + 1,2-dianteisopentadecanoyl-sn-glycerol 3-phosphate (12-methyl-tetradecanoyl, anteiso-C15) | cytoplasm | 2.3.1.51 | AYS36_RS07270 or WP_000841636.1 | -
DASYNAI15: anteisopentadecanoyl-phosphatidate cytidylyltransferase | CTP + H+ + 1,2-dianteisopentadecanoyl-sn-glycerol 3-phosphate (12-methyl-tetradecanoyl, anteiso-C15) => CDP-1,2-dianteisopentadecanoylglycerol (12-methyl-tetradecanoyl, anteiso-C15) + Diphosphate | cytoplasm | 2.7.7.41 | AYS36_RS01495 or WP_000656951.1 | -
PGSAAI15: anteisopentadecanoyl-CDPdiacylglycerolsn-glycerol-3-phosphate 3-phosphatidyltransferase | CDP-1,2-dianteisopentadecanoylglycerol (12-methyl-tetradecanoyl, anteiso-C15) + Glycerol 3-phosphate => CMP + H+ + Phosphatidylglycerophosphate (12-methyl-tetradecanoyl, anteiso-C15) | cytoplasm | 2.7.8.5 | WP_001895154.1 or AYS36_RS02550 | -
PGPPAI15: anteisopentadecanoyl-Phosphatidylglycerophosphate phosphohydrolase | H2O + Phosphatidylglycerophosphate (12-methyl-tetradecanoyl, anteiso-C15) => Phosphatidylglycerol (12-methyl-tetradecanoyl, anteiso-C15) + phosphate | cytoplasm | 3.1.3.27 | WP_000357312.1 or AYS36_RS04735 | -
PSSAAI15: anteisopentadecanoyl-CDPdiacylglycerol-serine O-phosphatidyltransferase | CDP-1,2-dianteisopentadecanoylglycerol (12-methyl-tetradecanoyl, anteiso-C15) + L-serine => CMP + H+ + Phosphatidylserine (12-methyl-tetradecanoyl, anteiso-C15) | cytoplasm | 2.7.8.8 | WP_001122188.1 or AYS36_RS02280 | -
PSDAI15: anteisopentadecanoyl-phosphatidylserine decarboxylase | H+ + Phosphatidylserine (12-methyl-tetradecanoyl, anteiso-C15) => CO2 + Phosphatidylethanolamine (12-methyl-tetradecanoyl, anteiso-C15) | cytoplasm | 4.1.1.65 | WP_000226163.1 | -
G3PATAI15: anteisopentadecanoyl-glycerol-3-phosphate O-acyltransferase | fa4coa,Anteiso-C15:0 CoA Anteisopentadecanoyl-CoA + Glycerol 3-phosphate + H+ => 1-anteisopentadecanoyl-sn-glycerol 3-phosphate (12-methyl-tetradecanoyl, anteiso-C15) + CoA | cytoplasm | 2.3.1.15 | WP_001899906.1 or (AYS36_RS01400 and AYS36_RS07590) | -
ACOAAGPATAI17: anteisoheptadecanoyl-1-acylglycerol-3-phosphate O-acyltransferase | 1-anteisoheptadecanoyl-sn-glycerol 3-phosphate (14-methyl-hexadecanoyl, anteiso-C17) + fa12coa,Anteiso-C17:0 CoA Anteisoheptadecanoyl-CoA => CoA + 1,2-dianteisoheptadecanoyl-sn-glycerol 3-phosphate (14-methyl-hexadecanoyl, anteiso-C17) | cytoplasm | 2.3.1.51 | WP_000841636.1 or AYS36_RS07270 | -
DASYNAI17: anteisoheptadecanoyl-phosphatidate cytidylyltransferase | CTP + H+ + 1,2-dianteisoheptadecanoyl-sn-glycerol 3-phosphate (14-methyl-hexadecanoyl, anteiso-C17) => CDP-1,2-dianteisoheptadecanoylglycerol (14-methyl-hexadecanoyl, anteiso-C17) + Diphosphate | cytoplasm | 2.7.7.41 | WP_000656951.1 or AYS36_RS01495 | -
PGSAAI17: anteisoheptadecanoyl-CDPdiacylglycerolsn-glycerol-3-phosphate 3-phosphatidyltransferase | CDP-1,2-dianteisoheptadecanoylglycerol (14-methyl-hexadecanoyl, anteiso-C17) + Glycerol 3-phosphate => CMP + H+ + Phosphatidylglycerophosphate (14-methyl-hexadecanoyl, anteiso-C17) | cytoplasm | 2.7.8.5 | WP_001895154.1 or AYS36_RS02550 | -
PGPPAI17: anteisoheptadecanoyl-Phosphatidylglycerophosphate phosphohydrolase | H2O + Phosphatidylglycerophosphate (14-methyl-hexadecanoyl, anteiso-C17) => Phosphatidylglycerol (14-methyl-hexadecanoyl, anteiso-C17) + phosphate | cytoplasm | 3.1.3.27 | AYS36_RS04735 or WP_000357312.1 | -
PSSAAI17: anteisoheptadecanoyl-CDPdiacylglycerol-serine O-phosphatidyltransferase | CDP-1,2-dianteisoheptadecanoylglycerol (14-methyl-hexadecanoyl, anteiso-C17) + L-serine => CMP + H+ + Phosphatidylserine (14-methyl-hexadecanoyl, anteiso-C17) | cytoplasm | 2.7.8.8 | WP_001122188.1 or AYS36_RS02280 | -
PSDAI17: anteisoheptadecanoyl-phosphatidylserine decarboxylase | H+ + Phosphatidylserine (14-methyl-hexadecanoyl, anteiso-C17) => CO2 + Phosphatidylethanolamine (14-methyl-hexadecanoyl, anteiso-C17) | cytoplasm | 4.1.1.65 | WP_000226163.1 | -
G3PATAI17: anteisoheptadecanoyl-glycerol-3-phosphate O-acyltransferase | fa12coa,Anteiso-C17:0 CoA Anteisoheptadecanoyl-CoA + Glycerol 3-phosphate => 1-anteisoheptadecanoyl-sn-glycerol 3-phosphate (14-methyl-hexadecanoyl, anteiso-C17) + CoA | cytoplasm | 2.3.1.15 | WP_001899906.1 or (AYS36_RS01400 and AYS36_RS07590) | -
ALAAH: N-Acyl-L-amino-acid amidohydrolase | N-Acyl-L-amino acid + H2O <=> R total + H+ + L-2-Amino acid | cytoplasm | - | WP_000339179.1 | -
CHCOAL: 6-carboxyhexanoate-CoA ligase | ATP + CoA + Pimelate => AMP + Pimeloyl-CoA + Diphosphate | cytoplasm | 6.2.1.14 | - | -
CHOLDH: Choline dehydrogenase (NADP) | Choline + NADP+ <=> betaine aldehyde + H+ + NADPH | cytoplasm | - | AYS36_RS07430 or AYS36_RS02975 | -
DAGK120: diacylglycerol kinase (n-C12:0) | 1,2-Diacyl-sn-glycerol (didodecanoyl, n-C12:0) + ATP => ADP + H+ + 1,2-didodecanoyl-sn-glycerol 3-phosphate | cytoplasm | 2.7.1.107 | AYS36_RS04560 or WP_001279169.1 | -
DASYN120: CDP-diacylglycerol synthetase (n-C12:0) | CTP + H+ + 1,2-didodecanoyl-sn-glycerol 3-phosphate => CDP-1,2-didodecanoylglycerol + Diphosphate | cytoplasm | 2.7.7.41 | AYS36_RS01495 or WP_000656951.1 | -
CDAPPA120: CDP-Diacylglycerol pyrophostatase (n-C12:0) | CDP-1,2-didodecanoylglycerol + H2O => CMP + 2 H+ + 1,2-didodecanoyl-sn-glycerol 3-phosphate | cytoplasm | 3.6.1.26 | AYS36_RS05400 | -
PGSA120: Phosphatidylglycerol synthase (n-C12:0) | CDP-1,2-didodecanoylglycerol + Glycerol 3-phosphate => CMP + H+ + Phosphatidylglycerophosphate (didodecanoyl, n-C12:0) | cytoplasm | 2.7.8.5 | WP_001895154.1 or AYS36_RS02550 | -
PGPP120: phosphatidylglycerol phosphate phosphatase (n-C14:0) | H2O + Phosphatidylglycerophosphate (didodecanoyl, n-C12:0) => Phosphatidylglycerol (didodecanoyl, n-C12:0) + phosphate | cytoplasm | 3.1.3.27 | AYS36_RS04735 or WP_000357312.1 | -
PSSA120: Phosphatidylserine syntase (n-C12:0) | CDP-1,2-didodecanoylglycerol + L-serine => CMP + H+ + phosphatidylserine (didodecanoyl, n-C12:0) | cytoplasm | 2.7.8.8 | WP_001122188.1 or AYS36_RS02280 | -
PSD120: Phosphatidylserine decarboxylase (n-C12:0) | H+ + phosphatidylserine (didodecanoyl, n-C12:0) => CO2 + phosphatidylethanolamine (didodecanoyl, n-C12:0) | cytoplasm | 4.1.1.65 | WP_000226163.1 | -
DAGK140: diacylglycerol kinase (n-C14:0) | 1,2-Diacyl-sn-glycerol (ditetradecanoyl, n-C14:0) + ATP => ADP + H+ + 1,2-ditetradecanoyl-sn-glycerol 3-phosphate | cytoplasm | 2.7.1.107 | AYS36_RS04560 or WP_001279169.1 | -
DAGK141: diacylglycerol kinase (n-C14:1) | 1,2-Diacyl-sn-glycerol (ditetradec-7-enoyl, n-C14:1) + ATP => ADP + H+ + 1,2-ditetradec-7-enoyl-sn-glycerol 3-phosphate | cytoplasm | 2.7.1.107 | AYS36_RS04560 or WP_001279169.1 | -
DASYN141: CDP-diacylglycerol synthetase (n-C14:1) | CTP + H+ + 1,2-ditetradec-7-enoyl-sn-glycerol 3-phosphate => CDP-1,2-ditetradec-7-enoylglycerol + Diphosphate | cytoplasm | 2.7.7.41 | AYS36_RS01495 or WP_000656951.1 | -
CDAPPA141: CDP-Diacylglycerol pyrophostatase (n-C14:1) | CDP-1,2-ditetradec-7-enoylglycerol + H2O => CMP + 2 H+ + 1,2-ditetradec-7-enoyl-sn-glycerol 3-phosphate | cytoplasm | 3.6.1.26 | AYS36_RS05400 | -
PGSA141: Phosphatidylglycerol synthase (n-C14:1) | CDP-1,2-ditetradec-7-enoylglycerol + Glycerol 3-phosphate => CMP + H+ + Phosphatidylglycerophosphate (ditetradec-7-enoyl, n-C14:1) | cytoplasm | 2.7.8.5 | AYS36_RS02550 or WP_001895154.1 | -
PGPP141: phosphatidylglycerol phosphate phosphatase (n-C14:1) | H2O + Phosphatidylglycerophosphate (ditetradec-7-enoyl, n-C14:1) => Phosphatidylglycerol (ditetradec-7-enoyl, n-C14:1) + phosphate | cytoplasm | 3.1.3.27 | WP_000357312.1 or AYS36_RS04735 | -
PSSA141: Phosphatidylserine syntase (n-C14:1) | CDP-1,2-ditetradec-7-enoylglycerol + L-serine => CMP + H+ + phosphatidylserine (ditetradec-7-enoyl, n-C14:1) | cytoplasm | 2.7.8.8 | WP_001122188.1 or AYS36_RS02280 | -
PSD141: Phosphatidylserine decarboxylase (n-C14:1) | H+ + phosphatidylserine (ditetradec-7-enoyl, n-C14:1) => CO2 + phosphatidylethanolamine (ditetradec-7-enoyl, n-C14:1) | cytoplasm | 4.1.1.65 | WP_000226163.1 | -
DAGK160: diacylglycerol kinase (n-C16:0) | 1,2-Diacyl-sn-glycerol (dihexadecanoyl, n-C16:0) + ATP => ADP + H+ + 1,2-dihexadecanoyl-sn-glycerol 3-phosphate | cytoplasm | 2.7.1.107 | AYS36_RS04560 or WP_001279169.1 | -
DAGK161: diacylglycerol kinase (n-C16:1) | 1,2-Diacyl-sn-glycerol (dihexadec-9-enoyl, n-C16:1) + ATP => ADP + H+ + 1,2-dihexadec-9-enoyl-sn-glycerol 3-phosphate | cytoplasm | 2.7.1.107 | WP_001279169.1 or AYS36_RS04560 | -
DASYN161: CDP-diacylglycerol synthetase (n-C16:1) | CTP + H+ + 1,2-dihexadec-9-enoyl-sn-glycerol 3-phosphate => CDP-1,2-dihexadec-9-enoylglycerol + Diphosphate | cytoplasm | 2.7.7.41 | AYS36_RS01495 or WP_000656951.1 | -
CDAPPA161: CDP-Diacylglycerol pyrophostatase (n-C16:1) | CDP-1,2-dihexadec-9-enoylglycerol + H2O => CMP + 2 H+ + 1,2-dihexadec-9-enoyl-sn-glycerol 3-phosphate | cytoplasm | 3.6.1.26 | AYS36_RS05400 | -
PGSA161: Phosphatidylglycerol synthase (n-C16:1) | CDP-1,2-dihexadec-9-enoylglycerol + Glycerol 3-phosphate => CMP + H+ + Phosphatidylglycerophosphate (dihexadec-9-enoyl, n-C16:1) | cytoplasm | 2.7.8.5 | WP_001895154.1 or AYS36_RS02550 | -
PGPP161: phosphatidylglycerol phosphate phosphatase (n-C16:1) | H2O + Phosphatidylglycerophosphate (dihexadec-9-enoyl, n-C16:1) => Phosphatidylglycerol (dihexadec-9-enoyl, n-C16:1) + phosphate | cytoplasm | 3.1.3.27 | WP_000357312.1 or AYS36_RS04735 | -
PSSA161: Phosphatidylserine syntase (n-C16:1) | CDP-1,2-dihexadec-9-enoylglycerol + L-serine => CMP + H+ + phosphatidylserine (dihexadec-9-enoyl, n-C16:1) | cytoplasm | 2.7.8.8 | AYS36_RS02280 or WP_001122188.1 | -
PSD161: Phosphatidylserine decarboxylase (n-C16:1) | H+ + phosphatidylserine (dihexadec-9-enoyl, n-C16:1) => CO2 + phosphatidylethanolamine (dihexadec-9enoyl, n-C16:1) | cytoplasm | 4.1.1.65 | WP_000226163.1 | -
DAGK180: diacylglycerol kinase (n-C18:0) | 1,2-Diacyl-sn-glycerol (dioctadecanoyl, n-C18:0) + ATP => ADP + H+ + 1,2-dioctadecanoyl-sn-glycerol 3-phosphate | cytoplasm | 2.7.1.107 | WP_001279169.1 or AYS36_RS04560 | -
DAGK181: diacylglycerol kinase (n-C18:1) | 1,2-Diacyl-sn-glycerol (dioctadec-11-enoyl, n-C18:1) + ATP => ADP + H+ + 1,2-dioctadec-11-enoyl-sn-glycerol 3-phosphate | cytoplasm | 2.7.1.107 | AYS36_RS04560 or WP_001279169.1 | -
DASYN181: CDP-diacylglycerol synthetase (n-C18:1) | CTP + H+ + 1,2-dioctadec-11-enoyl-sn-glycerol 3-phosphate => CDP-1,2-dioctadec-11-enoylglycerol + Diphosphate | cytoplasm | 2.7.7.41 | AYS36_RS01495 or WP_000656951.1 | -
CDAPPA181: CDP-Diacylglycerol pyrophostatase (n-C18:1) | CDP-1,2-dioctadec-11-enoylglycerol + H2O => CMP + 2 H+ + 1,2-dioctadec-11-enoyl-sn-glycerol 3-phosphate | cytoplasm | 3.6.1.26 | AYS36_RS05400 | -
PGSA181: Phosphatidylglycerol synthase (n-C18:1) | CDP-1,2-dioctadec-11-enoylglycerol + Glycerol 3-phosphate => CMP + H+ + Phosphatidylglycerophosphate (dioctadec-11-enoyl, n-C18:1) | cytoplasm | 2.7.8.5 | WP_001895154.1 or AYS36_RS02550 | -
PGPP181: phosphatidylglycerol phosphate phosphatase (n-C18:1) | H2O + Phosphatidylglycerophosphate (dioctadec-11-enoyl, n-C18:1) => Phosphatidylglycerol (dioctadec-11-enoyl, n-C18:1) + phosphate | cytoplasm | 3.1.3.27 | WP_000357312.1 or AYS36_RS04735 | -
PSSA181: Phosphatidylserine syntase (n-C18:1) | CDP-1,2-dioctadec-11-enoylglycerol + L-serine => CMP + H+ + phosphatidylserine (dioctadec-11-enoyl, n-C18:1) | cytoplasm | 2.7.8.8 | WP_001122188.1 or AYS36_RS02280 | -
PSD181: Phosphatidylserine decarboxylase (n-C18:1) | H+ + phosphatidylserine (dioctadec-11-enoyl, n-C18:1) => CO2 + phosphatidylethanolamine (dioctadec-11-enoyl, n-C18:1) | cytoplasm | 4.1.1.65 | WP_000226163.1 | -
EPCTX: Ethanolamine-Phosphate Cytidylyltransferase | (2-Aminoethyl)phosphonate + CTP + H+ => CMP-2-aminoethylphosphonate + Diphosphate | cytoplasm | 2.7.7.14 | AYS36_RS07215 | -
G3PAT120: glycerol-3-phosphate acyltransferase (C12:0) | Dodecanoyl-ACP (n-C12:0ACP) + Glycerol 3-phosphate => 1-acyl-sn-glycerol 3-phosphate(2-) + acyl carrier protein | cytoplasm | 2.3.1.15 | WP_001899906.1 or (AYS36_RS01400 and AYS36_RS07590) | -
AGPAT120: 1-tetradecanoyl-sn-glycerol 3-phosphate O-acyltransferase (n-C12:0) | 1-acyl-sn-glycerol 3-phosphate(2-) + Dodecanoyl-ACP (n-C12:0ACP) => acyl carrier protein + 1,2-didodecanoyl-sn-glycerol 3-phosphate | cytoplasm | 2.3.1.51 | WP_000841636.1 or AYS36_RS07270 | -
G3PAT140: glycerol-3-phosphate acyltransferase (C14:0) | Glycerol 3-phosphate + Myristoyl-ACP (n-C14:0ACP) => 1-tetradecanoyl-sn-glycerol 3-phosphate + acyl carrier protein | cytoplasm | 2.3.1.15 | WP_001899906.1 or (AYS36_RS07590 and AYS36_RS01400) | -
AGPAT140: 1-tetradecanoyl-sn-glycerol 3-phosphate O-acyltransferase (n-C14:0) | 1-tetradecanoyl-sn-glycerol 3-phosphate + Myristoyl-ACP (n-C14:0ACP) => acyl carrier protein + 1,2-ditetradecanoyl-sn-glycerol 3-phosphate | cytoplasm | 2.3.1.51 | AYS36_RS07270 or WP_000841636.1 | -
G3PAT141: glycerol-3-phosphate acyltransferase (C14:1) | Glycerol 3-phosphate + cis-tetradec-7-enoyl-[acyl-carrier protein] (n-C14:1) => 1-tetradec-7-enoyl-sn-glycerol 3-phosphate + acyl carrier protein | cytoplasm | 2.3.1.15 | WP_001899906.1 or (AYS36_RS01400 and AYS36_RS07590) | -
AGPAT141: 1-tetradec-7-enoyl-sn-glycerol 3-phosphate O-acyltransferase (n-C14:1) | 1-tetradec-7-enoyl-sn-glycerol 3-phosphate + cis-tetradec-7-enoyl-[acyl-carrier protein] (n-C14:1) => acyl carrier protein + 1,2-ditetradec-7-enoyl-sn-glycerol 3-phosphate | cytoplasm | 2.3.1.51 | WP_000841636.1 or AYS36_RS07270 | -
G3PAT160: glycerol-3-phosphate acyltransferase (C16:0) | Glycerol 3-phosphate + Palmitoyl-ACP (n-C16:0ACP) => 1-hexadecanoyl-sn-glycerol 3-phosphate + acyl carrier protein | cytoplasm | 2.3.1.15 | WP_001899906.1 or (AYS36_RS01400 and AYS36_RS07590) | -
AGPAT160: 1-hexadecanoyl-sn-glycerol 3-phosphate O-acyltransferase (n-C16:0) | 1-hexadecanoyl-sn-glycerol 3-phosphate + Palmitoyl-ACP (n-C16:0ACP) => acyl carrier protein + 1,2-dihexadecanoyl-sn-glycerol 3-phosphate | cytoplasm | 2.3.1.51 | AYS36_RS07270 or WP_000841636.1 | -
G3PAT161: glycerol-3-phosphate acyltransferase (C16:1) | Glycerol 3-phosphate + cis-hexadec-9-enoyl-[acyl-carrier protein] (n-C16:1) => 1-hexadec-9-enoyl-sn-glycerol 3-phosphate + acyl carrier protein | cytoplasm | 2.3.1.15 | WP_001899906.1 or (AYS36_RS01400 and AYS36_RS07590) | -
AGPAT161: 1-hexadec-7-enoyl-sn-glycerol 3-phosphate O-acyltransferase (n-C16:1) | 1-hexadec-9-enoyl-sn-glycerol 3-phosphate + cis-hexadec-9-enoyl-[acyl-carrier protein] (n-C16:1) => acyl carrier protein + 1,2-dihexadec-9-enoyl-sn-glycerol 3-phosphate | cytoplasm | 2.3.1.51 | WP_000841636.1 or AYS36_RS07270 | -
G3PAT180: glycerol-3-phosphate acyltransferase (C18:0) | Glycerol 3-phosphate + Octadecanoyl-ACP (n-C18:0ACP) => 1-octadecanoyl-sn-glycerol 3-phosphate + acyl carrier protein | cytoplasm | 2.3.1.15 | WP_001899906.1 or (AYS36_RS01400 and AYS36_RS07590) | -
AGPAT180: 1-octadecanoyl-sn-glycerol 3-phosphate O-acyltransferase (n-C18:0) | 1-octadecanoyl-sn-glycerol 3-phosphate + Octadecanoyl-ACP (n-C18:0ACP) => acyl carrier protein + 1,2-dioctadecanoyl-sn-glycerol 3-phosphate | cytoplasm | 2.3.1.51 | WP_000841636.1 or AYS36_RS07270 | -
G3PAT181: glycerol-3-phosphate acyltransferase (C18:1) | Glycerol 3-phosphate + cis-octadec-11-enoyl-[acyl-carrier protein] (n-C18:1) => 1-octadec-11-enoyl-sn-glycerol 3-phosphate + acyl carrier protein | cytoplasm | 2.3.1.15 | WP_001899906.1 or (AYS36_RS07590 and AYS36_RS01400) | -
AGPAT181: 1-octadec-7-enoyl-sn-glycerol 3-phosphate O-acyltransferase (n-C18:1) | 1-octadec-11-enoyl-sn-glycerol 3-phosphate + cis-octadec-11-enoyl-[acyl-carrier protein] (n-C18:1) => acyl carrier protein + 1,2-dioctadec-11-enoyl-sn-glycerol 3-phosphate | cytoplasm | 2.3.1.51 | WP_000841636.1 or AYS36_RS07270 | -
G3PD1: Glycerol-3-Phosphate Dehydrogenase (NAD) | Glycerol 3-phosphate + NAD+ <=> Dihydroxyacetone phosphate + H+ + NADH | cytoplasm | 1.1.1.94 | AYS36_RS05860 or AYS36_RS05860 | -
G3PD2: glycerol-3-phosphate dehydrogenase (NADP) | Glycerol 3-phosphate + NADP+ => Dihydroxyacetone phosphate + H+ + NADPH | cytoplasm | 1.1.1.94 | AYS36_RS05860 or AYS36_RS05860 | -
HMR_0634: Phosphatidylcholine:Sterol O-Acyltransferase | cholesterol + Phosphatidylcholine => lysophosphatidylcholine + cholesterol ester | cytoplasm | 2.3.1.43 | WP_000491884.1 or AYS36_RS04045 | -
LPCHOL23AM: Lysolecithin 2,3-acylmutase | 2-Acyl-Sn-Glycero-3-Phosphocholine <=> lysophosphatidylcholine | cytoplasm | - | AYS36_RS00810 or WP_000688373.1 or AYS36_RS06890 | -
IAHDGK: anteisoheptadecanoyl-Diacylglycerol kinase | 1,2-Dianteisoheptadecanoyl-sn-glycerol + ATP => ADP + H+ + 1,2-dianteisoheptadecanoyl-sn-glycerol 3-phosphate (14-methyl-hexadecanoyl, anteiso-C17) | cytoplasm | 2.7.1.107 | AYS36_RS04560 or WP_001279169.1 | -
IAPDGK: anteisopentadecanoyl-Diacylglycerol kinase | 1,2-Dianteisopentadecanoyl-sn-glycerol + ATP => ADP + H+ + 1,2-dianteisopentadecanoyl-sn-glycerol 3-phosphate (12-methyl-tetradecanoyl, anteiso-C15) | cytoplasm | 2.7.1.107 | AYS36_RS04560 or WP_001279169.1 | -
IHDGK: isoheptadecanoyl-Diacylglycerol kinase | 1,2-Diisoheptadecanoyl-sn-glycerol + ATP => ADP + H+ + 1,2-diisoheptadecanoyl-sn-glycerol 3-phosphate (15-methyl-hexadecanoyl, iso-C17) | cytoplasm | 2.7.1.107 | AYS36_RS04560 or WP_001279169.1 | -
IHXDGK: isohexadecanoyl-Diacylglycerol kinase | 1,2-Diisohexadecanoyl-sn-glycerol + ATP => ADP + H+ + 1,2-diisohexadecanoyl-sn-glycerol 3-phosphate (14-methyl-pentadecanoyl, iso-C16) | cytoplasm | 2.7.1.107 | AYS36_RS04560 or WP_001279169.1 | -
IPDGK: isopentadecanoyl-Diacylglycerol kinase | 1,2-Diisopentadecanoyl-sn-glycerol + ATP => ADP + H+ + 1,2-diisopentadecanoyl-sn-glycerol 3-phosphate (13-methyl-tetradecanoyl, iso-C15) | cytoplasm | 2.7.1.107 | WP_001279169.1 or AYS36_RS04560 | -
ITDGK: isotetradecanoyl-Diacylglycerol kinase | 1,2-Diisotetradecanoyl-sn-glycerol + ATP => ADP + H+ + 1,2-diisotetradecanoyl-sn-glycerol 3-phosphate (12-methyl-tridecanoyl, iso-C14) | cytoplasm | 2.7.1.107 | WP_001279169.1 or AYS36_RS04560 | -
MEAPCT: CTP:N-methylethanolamine-phosphate cytidylyltransferase | N-methylethanolaminium phosphate(1-) + CTP + H+ <=> CDP-N-methylethanolamine + Diphosphate | cytoplasm | - | AYS36_RS02535 | -
PETHCT: Phosphoethanolamine Cytidyltransferase | CTP + O-phosphonatoethanaminium(1-) + H+ => CDP-ethanolamine(1-) + Diphosphate | cytoplasm | 2.7.7.14 | AYS36_RS07215 | -
AGLPET: Alkyl Acylglycerol Phosphoethanolamine Transferase | 1-alkyl 2-acylglycerol + CDP-ethanolamine(1-) + H+ => 1-alkyl 2-acylglycerol 3-phosphoethanolamine + CMP + H2O | cytoplasm | - | AYS36_RS03520 or WP_000967138.1 | -